Path2Models BMID000000141039: Ascorbate and aldarate metabolism
Organism: Agrobacterium sp. (strain H13-3)
14 reactions and 20 genes.
The model assigns no subsystems; reactions are grouped by the KEGG pathway of their KEGG reaction, so a group may be only a fragment of its pathway. Arrows are two-way because the pipeline did not curate directions.

- H(+) + 3-dehydro-L-gulonate 6-phosphate + ADP ⇌ ATP + 3-dehydro-L-gulonate in the intracellular. ATP:3-dehydro-L-gulonate 6-phosphotransferase (EC 2.7.1.53), encoded by AGROH133_12362. KEGG R07127.
- H2O + L-gulono-1,4-lactone ⇌ H(+) + L-gulonate in the intracellular. L-Gulono-1,4-lactone lactonohydrolase (EC 3.1.1.17, 3.1.1.25), encoded by AGROH133_12758 or MetaCyc_GH59_4188_MONOMER or MetaCyc_GH59_649_MONOMER. KEGG R02933.
- H2O + 2-dehydro-3-deoxy-D-glucarate(2-) ⇌ D-glucarate in the intracellular. D-glucarate hydro-lyase (EC 4.2.1.40), encoded by AGROH133_10148. KEGG R08056.
- H2O + 5-dehydro-4-deoxy-D-glucarate(2-) ⇌ D-glucarate in the intracellular. D-Glucarate hydro-lyase (EC 4.2.1.40), encoded by AGROH133_10148 or MetaCyc_GH59_3155_MONOMER. KEGG R02752.
- 3 H(+) + NADH(2-) + D-glucarate ⇌ D-glucurono-6,3-lactone + 2 H2O + NAD(+) in the intracellular. D-Glucuronolactone:NAD+ oxidoreductase (EC 1.2.1.3), encoded by AGROH133_11457 or AGROH133_13024. KEGG R02957.
- H2O + UDP-D-glucose(2-) + 2 NAD(+) ⇌ 3 H(+) + 2 NADH(2-) + UDP-alpha-D-glucuronate(3-) in the intracellular. UDP-glucose:NAD+ 6-oxidoreductase (EC 1.1.1.22), encoded by AGROH133_13010 or MetaCyc_GH59_4305_MONOMER or MetaCyc_GH59_2546_MONOMER. KEGG R00286.
- H(+) + NADH(2-) + L-galactono-1,4-lactone ⇌ L-galactopyranose + NAD(+) in the intracellular. L-galactose:NAD+ 1-oxidoreductase (EC 1.1.1.122, 1.1.1.316), encoded by AGROH133_09273 or AGROH133_13363. KEGG R07675.
- pyruvate + 2-hydroxy-3-oxopropanoate ⇌ 5-dehydro-4-deoxy-D-glucarate(2-) in the intracellular. 5-Dehydro-4-deoxy-D-glucarate tartronate-semialdehyde-lyase (EC 4.1.2.20), encoded by MetaCyc_GH59_960_MONOMER. KEGG R02754.
- H2O + 5-dehydro-4-deoxy-D-glucarate(2-) ⇌ D-galactarate in the intracellular. galactarate hydro-lyase (5-dehydro-4-deoxy-D-glucarate-forming) (EC 4.2.1.42), encoded by AGROH133_09289 or MetaCyc_GH59_2786_MONOMER. KEGG R05608.
- H(+) + 5-dehydro-4-deoxy-D-glucarate(2-) ⇌ CO(2) + H2O + 2,5-dioxopentanoate in the intracellular. 5-Dehydro-4-deoxy-D-glucarate hydro-lyase (decarboxylating) (EC 4.2.1.41), encoded by AGROH133_10633 or MetaCyc_GH59_3334_MONOMER. KEGG R02279.
- H2O + NADP(+) + 2,5-dioxopentanoate ⇌ 2 H(+) + 2-oxoglutarate + NADPH in the intracellular. 2,5-dioxopentanoate:NADP+ 5-oxidoreductase (EC 1.2.1.-, 1.2.1.26, 1.2.1.3), encoded by AGROH133_11457 or AGROH133_13024 or MetaCyc_GH59_3723_MONOMER. KEGG R00264.
- D-xylulose 5-phosphate(2-) ⇌ L-ribulose 5-phosphate(2-) in the intracellular. L-ribulose-5-phosphate 4-epimerase (EC 5.1.3.4), no gene assigned. KEGG R05850.
- H(+) + ascorbate ⇌ L-xylo-hex-3-ulono-1,4-lactone in the intracellular. R00647 (EC 1.1.3.8), no gene assigned. KEGG R00647.
- dioxygen + L-gulono-1,4-lactone ⇌ hydrogen peroxide + L-xylo-hex-3-ulono-1,4-lactone in the intracellular. L-gulono-1,4-lactone:oxygen 2-oxidoreductase (EC 1.1.3.24, 1.1.3.8), encoded by MetaCyc_GH59_3045_MONOMER. KEGG R03184.

Genes: AGROH133_12362, AGROH133_13010, MetaCyc_GH59_4305_MONOMER, MetaCyc_GH59_2546_MONOMER, AGROH133_11457, AGROH133_13024, MetaCyc_GH59_3723_MONOMER, AGROH133_09273, AGROH133_13363, AGROH133_10148, MetaCyc_GH59_3155_MONOMER, AGROH133_09289, MetaCyc_GH59_2786_MONOMER, AGROH133_10633, MetaCyc_GH59_3334_MONOMER, AGROH133_12758, MetaCyc_GH59_4188_MONOMER, MetaCyc_GH59_649_MONOMER, MetaCyc_GH59_960_MONOMER, MetaCyc_GH59_3045_MONOMER